2045440.0 (lanl/friendlyNets): Exchange and demand reactions
Organism: Bifidobacterium felsineum
95 reactions.

Boundary reactions, extracellular space, both ways: L-methionine R-oxide; Pb; L-alanylglycine; ala-L-Thr-L; PPi; H+; ala-L-glu-L; Salicin; L-Proline; Na+; Cd2+; LACT; GLUM; D-Fructose; Glycerol-3-phosphate; H2O; Cu2+; L-Leucine; L-Arabinose; D-Mannitol; Cys-Gly; NH3; L-Arginine; Ornithine; Ni2+; Maltose; K+; Glycerol; Gly-Met; Phosphate; L-Methionine; Zn2+; ala-L-asp-L; Sucrose; Dulcose; Gly-Phe; Xylose; D-Methionine; N-Acetyl-D-glucosamine; Gly-Cys; Ursin; XAN; Gly-Gln; Allantoin; Riboflavin; Amylotriose; Sorbitol; Galactose; Cytosine; D-Mannose; Thiamin; L-Tryptophan; Gly-Tyr; Mn2+; Co2+; L-Methionine S-oxide; Cl-; Hg2+; Ala-Leu; gly-asp-L; D-Glucose; TRHL; gly-pro-L; Mg; Maltohexaose; Gly-Leu; L-Tyrosine; L-Isoleucine; BIOT; gly-glu-L; Ala-Gln; Uracil; met-L-ala-L; L-Valine; gly-asn-L; Thymine; Ala-His; L-Phenylalanine; CELB; Ciliatine; Ala-Ala; fe3; CO2.

Boundary reactions, cytosol, leaves the system: Biomass; glycogen(n-1); S-Adenosyl-4-methylthio-2-oxobutanoate.

Boundary reactions, extracellular space, enters the system: Folate; GSH; Ca2+; 8-Amino-7-oxononanoate; Heme; Dephospho-CoA; Fe2+; 1,2-Diacyl-sn-glycerol dioctadecanoyl.

Boundary reactions, extracellular space, leaves the system: 7-8-Diaminononanoate.